Transport in an organism or community that the file does not name
Subsystem of EColiGenomeScale (ECGS) (anicetdji/metabolic-modelling), a genome-scale metabolic model of an organism or community that the file does not name. It holds 138 reactions.
The model file names no subsystems; reactions are grouped by the subsystem or pathway that their identifiers have in BiGG, VMH, KEGG or MetaCyc, so a group may be only a fragment of its pathway.

reaction | equation | compartment | EC | gene rule | PMID
DM_4CRSOL | p-Cresol [cytosol] → 4CRSOL [external_Species] | several | - | - | -
DM_AACALD | Aminoacetaldehyde [cytosol] → AACALD [external_Species] | several | - | - | -
DM_MTHTHF | (2R,4S)-2-methyl-2,3,3,4-tetrahydroxytetrahydrofuran [cytosol] → MTHTHF [external_Species] | several | - | - | -
DM_OXAM | Oxamate [cytosol] → OXAM [external_Species] | several | - | - | -
EX_23camp(e) | 2#,3#-CyclicAMP [extracellular space] → 2',3'-Cyclic AMP [external_Species] | several | - | - | -
EX_23ccmp(e) | 2#,3#-CyclicCMP [extracellular space] → 2',3'-Cyclic CMP [external_Species] | several | - | - | -
EX_23cgmp(e) | 2#,3#-CyclicGMP [extracellular space] → 2',3'-Cyclic GMP [external_Species] | several | - | - | -
EX_23cump(e) | 2#,3#-CyclicUMP [extracellular space] → 2',3'-Cyclic UMP [external_Species] | several | - | - | -
EX_26dap-M(e) | meso-2,6-Diaminoheptanedioate [extracellular space] → Meso-2,6-Diaminoheptanedioate [external_Species] | several | - | - | -
EX_3amp(e) | 3#-AMP [extracellular space] → 3 AMP C10H12N5O7P [external_Species] | several | - | - | -
EX_3cmp(e) | 3#-cmp [extracellular space] → 3 CMP C9H12N3O8P [external_Species] | several | - | - | -
EX_3gmp(e) | 3#-GMP [extracellular space] → Guanosine 3 phosphate C10H12N5O8P [external_Species] | several | - | - | -
EX_3hcinnm(e) | 3-hydroxycinnamicacid [extracellular space] → 3-hydroxycinnamic acid [external_Species] | several | - | - | -
EX_3ump(e) | 3#-UMP [extracellular space] → 3 UMP C9H11N2O9P [external_Species] | several | - | - | -
EX_acgal1p(e) | N-Acetyl-D-galactosamine1-phosphate [extracellular space] → N-Acetyl-D-galactosamine 1-phosphate [external_Species] | several | - | - | -
EX_acgam1p(e) | N-Acetyl-D-glucosamine1-phosphate [extracellular space] → N-Acetyl-D-glucosamine 1-phosphate [external_Species] | several | - | - | -
EX_acolipa(e) | 4-Amino-4-deoxy-L-arabinosemodifiedcoreoligosaccharidelipidA [extracellular space] → 4-Amino-4-deoxy-L-arabinose modified core oligosaccharide lipid A [external_Species] | several | - | - | -
EX_ag(e) | silver [extracellular space] → Silver [external_Species] | several | - | - | -
EX_ala-B(e) | beta-Alanine [extracellular space] → ala-B [external_Species] | several | - | - | -
EX_ala-D(e) | D-Alanine [extracellular space] → ala-D [external_Species] | several | - | - | -
EX_ala-L(e) | L-Alanine [extracellular space] → ala-L [external_Species] | several | - | - | -
EX_all-D(e) | D-Allose [extracellular space] → all-D [external_Species] | several | - | - | -
EX_anhgm(e) | N-Acetyl-D-glucosamine(anhydrous)N-Acetylmuramicacid [extracellular space] → N-Acetyl-D-glucosamine(anhydrous)N-Acetylmuramic acid [external_Species] | several | - | - | -
EX_arab-L(e) | L-Arabinose [extracellular space] → arab-L [external_Species] | several | - | - | -
EX_arbtn(e) | aerobactinminusFe3 [extracellular space] → Aerobactin minus Fe3 [external_Species] | several | - | - | -
EX_arbtn-fe3(e) | Aerobactin [extracellular space] → arbtn-fe3 [external_Species] | several | - | - | -
EX_arg-L(e) | L-Arginine [extracellular space] → arg-L [external_Species] | several | - | - | -
EX_ascb-L(e) | L-Ascorbate [extracellular space] → ascb-L [external_Species] | several | - | - | -
EX_asn-L(e) | L-Asparagine [extracellular space] → asn-L [external_Species] | several | - | - | -
EX_asp-L(e) | L-Aspartate [extracellular space] → asp-L [external_Species] | several | - | - | -
EX_colipa(e) | coreoligosaccharidelipidA [extracellular space] → Core oligosaccharide lipid A [external_Species] | several | - | - | -
EX_colipap(e) | coreoligosaccharidelipidAdiphosphate [extracellular space] → Core oligosaccharide lipid A diphosphate [external_Species] | several | - | - | -
EX_cpgn(e) | coprogen [extracellular space] → Coprogen [external_Species] | several | - | - | -
EX_cpgn-un(e) | coprogenunloaded(noFe(III)) [extracellular space] → cpgn-un [external_Species] | several | - | - | -
EX_crn-D(e) | D-Carnitine [extracellular space] → crn-D [external_Species] | several | - | - | -
EX_cyan(e) | Hydrogencyanide [extracellular space] → Hydrogen cyanide [external_Species] | several | - | - | -
EX_cys-D(e) | D-Cysteine [extracellular space] → cys-D [external_Species] | several | - | - | -
EX_cys-L(e) | L-Cysteine [extracellular space] → cys-L [external_Species] | several | - | - | -
EX_dad-2(e) | Deoxyadenosine [extracellular space] → dad-2 [external_Species] | several | - | - | -
EX_damp(e) | dAMP [extracellular space] → DAMP C10H12N5O6P [external_Species] | several | - | - | -
EX_dca(e) | Decanoate(n-C10:0) [extracellular space] → Decanoate (n-C10:0) [external_Species] | several | - | - | -
EX_dcmp(e) | dCMP [extracellular space] → DCMP C9H12N3O7P [external_Species] | several | - | - | -
EX_dgmp(e) | dGMP [extracellular space] → DGMP C10H12N5O7P [external_Species] | several | - | - | -
EX_dimp(e) | dIMP [extracellular space] → DIMP C10H12N4O7P [external_Species] | several | - | - | -
EX_doxrbcn(e) | doxorubicin [extracellular space] → Doxorubicin [external_Species] | several | - | - | -
EX_dump(e) | dUMP [extracellular space] → DUMP C9H11N2O8P [external_Species] | several | - | - | -
EX_eca4colipa(e) | (enterobacterialcommonantigen)x4coreoligosaccharidelipidA [extracellular space] → (enterobacterial common antigen)x4 core oligosaccharide lipid A [external_Species] | several | - | - | -
EX_enlipa(e) | phosphoethanolamineKDO(2)-lipid(A) [extracellular space] → Phosphoethanolamine KDO(2)-lipid (A) [external_Species] | several | - | - | -
EX_f6p(e) | D-Fructose6-phosphate [extracellular space] → D-Fructose 6-phosphate [external_Species] | several | - | - | -
EX_fe3dhbzs(e) | ferric2,3-dihydroxybenzoylserine [extracellular space] → Ferric 2,3-dihydroxybenzoylserine [external_Species] | several | - | - | -
EX_fe3hox-un(e) | Fe(III)hydoxamate,unloaded [extracellular space] → fe3hox-un [external_Species] | several | - | - | -
EX_fecrm-un(e) | FerrichromeminusFe(III) [extracellular space] → fecrm-un [external_Species] | several | - | - | -
EX_feoxam(e) | ferroxamine [extracellular space] → Generic ferrioxamine-Fe-III [external_Species] | several | - | - | -
EX_feoxam-un(e) | ferroxamineminusFe(3) [extracellular space] → feoxam-un [external_Species] | several | - | - | -
EX_frulys(e) | fructoselysine [extracellular space] → Fructoselysine [external_Species] | several | - | - | -
EX_fuc-L(e) | L-Fucose [extracellular space] → fuc-L [external_Species] | several | - | - | -
EX_fusa(e) | fusidicacid [extracellular space] → Fusidic acid [external_Species] | several | - | - | -
EX_g1p(e) | D-Glucose1-phosphate [extracellular space] → D-Glucose 1-phosphate [external_Species] | several | - | - | -
EX_g3pc(e) | sn-Glycero-3-phosphocholine [extracellular space] → Sn-Glycero-3-phosphocholine [external_Species] | several | - | - | -
EX_g3pe(e) | sn-Glycero-3-phosphoethanolamine [extracellular space] → Sn-Glycero-3-phosphoethanolamine [external_Species] | several | - | - | -
EX_g3pi(e) | sn-Glycero-3-phospho-1-inositol [extracellular space] → Sn-Glycero-3-phospho-1-inositol [external_Species] | several | - | - | -
EX_gal-bD(e) | betaD-Galactose [extracellular space] → gal-bD [external_Species] | several | - | - | -
EX_gal1p(e) | alpha-D-Galactose1-phosphate [extracellular space] → Alpha-D-Galactose 1-phosphate [external_Species] | several | - | - | -
EX_galct-D(e) | D-Galactarate [extracellular space] → galct-D [external_Species] | several | - | - | -
EX_galctn-D(e) | D-Galactonate [extracellular space] → galctn-D [external_Species] | several | - | - | -
EX_galctn-L(e) | L-Galactonate [extracellular space] → galctn-L [external_Species] | several | - | - | -
EX_gam6p(e) | D-Glucosamine6-phosphate [extracellular space] → D-Glucosamine 6-phosphate [external_Species] | several | - | - | -
EX_gdp(e) | GDP [extracellular space] → GDP C10H12N5O11P2 [external_Species] | several | - | - | -
EX_glc(e) | D-Glucose [extracellular space] ⇌ glc-D [external_Species] | several | - | - | -
EX_glcur1p(e) | D-Glucuronate1-phosphate [extracellular space] → D-Glucuronate 1-phosphate [external_Species] | several | - | - | -
EX_gln-L(e) | L-Glutamine [extracellular space] → gln-L [external_Species] | several | - | - | -
EX_glu-L(e) | L-Glutamate [extracellular space] → glu-L [external_Species] | several | - | - | -
EX_glyc2p(e) | Glycerol2-phosphate [extracellular space] → Glycerol 2-phosphate [external_Species] | several | - | - | -
EX_gmp(e) | GMP [extracellular space] → GMP C10H12N5O8P [external_Species] | several | - | - | -
EX_hacolipa(e) | hepta-acylatedcoreoligosaccharidelipidA(E.coli) [extracellular space] → Hepta-acylated core oligosaccharide lipid A (E. coli) [external_Species] | several | - | - | -
EX_halipa(e) | hepta-acylatedKDO(2)-lipid(A) [extracellular space] → Hepta-acylated KDO(2)-lipid (A) [external_Species] | several | - | - | -
EX_hdcea(e) | Hexadecenoate(n-C16:1) [extracellular space] → Hexadecenoate (n-C16:1) [external_Species] | several | - | - | -
EX_his-L(e) | L-Histidine [extracellular space] → his-L [external_Species] | several | - | - | -
EX_hom-L(e) | L-Homoserine [extracellular space] → hom-L [external_Species] | several | - | - | -
EX_hxa(e) | Hexanoate(n-C6:0) [extracellular space] → Hexanoate (n-C6:0) [external_Species] | several | - | - | -
EX_idon-L(e) | L-Idonate [extracellular space] → idon-L [external_Species] | several | - | - | -
EX_ile-L(e) | L-Isoleucine [extracellular space] → ile-L [external_Species] | several | - | - | -
EX_imp(e) | IMP [extracellular space] → IMP C10H11N4O8P [external_Species] | several | - | - | -
EX_kdo2lipid4(e) | KDO(2)-lipidIV(A) [extracellular space] → KDO(2)-lipid IV(A) [external_Species] | several | - | - | -
EX_lac-D(e) | D-Lactate [extracellular space] → lac [external_Species] | several | - | - | -
EX_lac-L(e) | L-Lactate [extracellular space] → lac-L [external_Species] | several | - | - | -
EX_leu-L(e) | L-Leucine [extracellular space] → leu-L [external_Species] | several | - | - | -
EX_lipa(e) | KDO(2)-lipid(A) [extracellular space] → KDO(2)-lipid (A) [external_Species] | several | - | - | -
EX_lipa_cold(e) | coldadaptedKDO(2)-lipid(A) [extracellular space] → Cold adapted KDO(2)-lipid (A) [external_Species] | several | - | - | -
EX_lys-L(e) | L-Lysine [extracellular space] → lys-L [external_Species] | several | - | - | -
EX_lyx-L(e) | L-Lyxose [extracellular space] → lyx-L [external_Species] | several | - | - | -
EX_mal-D(e) | D-Malate [extracellular space] → mal-D [external_Species] | several | - | - | -
EX_mal-L(e) | L-Malate [extracellular space] → mal-L [external_Species] | several | - | - | -
EX_met-D(e) | D-Methionine [extracellular space] → met-D [external_Species] | several | - | - | -
EX_met-L(e) | L-Methionine [extracellular space] → met-L [external_Species] | several | - | - | -
EX_metsox-R-L(e) | L-methionine-R-sulfoxide [extracellular space] → metsox-R-L [external_Species] | several | - | - | -
EX_metsox-S-L(e) | L-MethionineSulfoxide [extracellular space] → metsox-S-L [external_Species] | several | - | - | -
EX_mincyc(e) | minocycline [extracellular space] → Minocycline [external_Species] | several | - | - | -
EX_minohp(e) | myo-Inositolhexakisphosphate [extracellular space] → Myo-Inositol hexakisphosphate [external_Species] | several | - | - | -
EX_novbcn(e) | novobiocin [extracellular space] → Novobiocin [external_Species] | several | - | - | -
EX_o16a4colipa(e) | (O16antigen)x4coreoligosaccharidelipidA [extracellular space] → (O16 antigen)x4 core oligosaccharide lipid A [external_Species] | several | - | - | -
EX_o2s(e) | Superoxideanion [extracellular space] → Superoxide anion [external_Species] | several | - | - | -
EX_octa(e) | octanoate(n-C8:0) [extracellular space] → Octanoate (n-C8:0) [external_Species] | several | - | - | -
EX_phe-L(e) | L-Phenylalanine [extracellular space] → phe-L [external_Species] | several | - | - | -
EX_pro-L(e) | L-Proline [extracellular space] → pro-L [external_Species] | several | - | - | -
EX_psclys(e) | psicoselysine [extracellular space] → Psicoselysine [external_Species] | several | - | - | -
EX_pser-L(e) | O-Phospho-L-serine [extracellular space] → pser-L [external_Species] | several | - | - | -
EX_r5p(e) | alpha-D-Ribose5-phosphate [extracellular space] → Alpha-D-Ribose 5-phosphate [external_Species] | several | - | - | -
EX_rfamp(e) | rifampin [extracellular space] → Rifampin [external_Species] | several | - | - | -
EX_rib-D(e) | D-Ribose [extracellular space] → rib-D [external_Species] | several | - | - | -
EX_sbt-D(e) | D-Sorbitol [extracellular space] → sbt-D [external_Species] | several | - | - | -
EX_ser-D(e) | D-Serine [extracellular space] → ser-D [external_Species] | several | - | - | -
EX_ser-L(e) | L-Serine [extracellular space] → ser-L [external_Species] | several | - | - | -
EX_slnt(e) | selenite [extracellular space] → Selenite [external_Species] | several | - | - | -
EX_so2(e) | sulfurdioxide [extracellular space] → Sulfur dioxide [external_Species] | several | - | - | -
EX_tartr-D(e) | D-tartrate [extracellular space] → tartr-D [external_Species] | several | - | - | -
EX_tartr-L(e) | L-tartrate [extracellular space] → tartr-L [external_Species] | several | - | - | -
EX_thr-L(e) | L-Threonine [extracellular space] → thr-L [external_Species] | several | - | - | -
EX_thrp(e) | L-ThreonineO-3-phosphate [extracellular space] → L-Threonine O-3-phosphate [external_Species] | several | - | - | -
EX_trp-L(e) | L-Tryptophan [extracellular space] → trp-L [external_Species] | several | - | - | -
EX_ttdcea(e) | tetradecenoate(n-C14:1) [extracellular space] → Tetradecenoate (n-C14:1) [external_Species] | several | - | - | -
EX_ttrcyc(e) | tetracycline [extracellular space] → Tetracycline [external_Species] | several | - | - | -
EX_tungs(e) | tungstate [extracellular space] → Tungstate [external_Species] | several | - | - | -
EX_tyr-L(e) | L-Tyrosine [extracellular space] → tyr-L [external_Species] | several | - | - | -
EX_ump(e) | UMP [extracellular space] → UMP C9H11N2O9P [external_Species] | several | - | - | -
EX_val-L(e) | L-Valine [extracellular space] → val-L [external_Species] | several | - | - | -
EX_xmp(e) | Xanthosine5#-phosphate [extracellular space] → Xanthosine 5'-phosphate [external_Species] | several | - | - | -
EX_xyl-D(e) | D-Xylose [extracellular space] → xyl-D [external_Species] | several | - | - | -
EX_xylu-L(e) | L-Xylulose [extracellular space] → xylu-L [external_Species] | several | - | - | -
ADNt2rpp | Adenosine [periplasm] + H+ [periplasm] ⇌ Adenosine [cytosol] + H+ [cytosol] | several | - | - | -
D-LACtex | D-Lactate [extracellular space] ⇌ D-Lactate [periplasm] | several | - | - | -
D-LACt2pp | H+ [periplasm] + D-Lactate [periplasm] ⇌ H+ [cytosol] + D-Lactate [cytosol] | several | - | - | -
DSBAO1: DsbA protein reoxidation reaction (aerobic) | Ubiquinone-8 [cytosol] + periplasmicproteindisulfideisomeraseI(reduced) [periplasm] → Ubiquinol-8 [cytosol] + periplasmicproteindisulfideisomeraseI(oxidized) [periplasm] | several | - | - | -
DSBAO2: DsbA protein reoxidation reaction (anaerobic) | Menaquinone8 [cytosol] + periplasmicproteindisulfideisomeraseI(reduced) [periplasm] → Menaquinol8 [cytosol] + periplasmicproteindisulfideisomeraseI(oxidized) [periplasm] | several | - | - | -
GLCtexi | D-Glucose [extracellular space] → D-Glucose [periplasm] | several | - | - | -
INSt2rpp | H+ [periplasm] + Inosine [periplasm] ⇌ H+ [cytosol] + Inosine [cytosol] | several | - | - | -
L-LACtex | L-Lactate [extracellular space] ⇌ L-Lactate [periplasm] | several | - | - | -
L-LACt2rpp | H+ [periplasm] + L-Lactate [periplasm] ⇌ H+ [cytosol] + L-Lactate [cytosol] | several | - | - | -